One subsystem of 847.8 (emmamglass/ProbioticsAndWomensHealth), a genome-scale metabolic model of Oxalobacter formigenes: 3 reactions and 3 genes.
The model file names no subsystems; reactions are grouped by the subsystem or pathway that their identifiers have in BiGG, VMH, KEGG or MetaCyc, so a group may be only a fragment of its pathway.
The model names genes by KEGG entries, such as dex:HWD60_04795. These are probably homologs, not this organism's own genes.

reaction | equation | compartment | EC | gene rule | PMID
R07385 | Plasmenylethanolamine + H2O <=> Aminoethanol + 2-Acyl-1-(1-alkenyl)-sn-glycero-3-phosphate + H+ | cytosol | 3.1.4.4 | dex:HWD60_04795 or nba:CUN60_01915 | -
Plasmanylcholine 2-acylhydrolase | 1-Radyl-2-acyl-sn-glycero-3-phosphocholine + H2O <=> 1-Alkyl-sn-glycero-3-phosphocholine + Carboxylic acid + H+ | cytosol | 3.1.1.4 | sku:Sulku_2659 | -
Plasmenylethanolamine 2-acylhydrolase | H2O + Plasmenylethanolamine <=> 1-Alkenylglycerophosphoethanolamine + Carboxylic acid + H+ | cytosol | 3.1.1.4 | sku:Sulku_2659 | -

Genes: dex:HWD60_04795, nba:CUN60_01915, sku:Sulku_2659

Subsystem: Ether lipid metabolism